AGORA2 Salmonella enterica subsp enterica serovar Senftenberg str SS209: genome-scale metabolic model of Salmonella enterica subsp enterica serovar Senftenberg str SS209 (version 2.01)
AGORA2 reconstructs the metabolism of human-associated microbes: drafts from KBase/ModelSEED refined with the DEMETER pipeline (Heinken et al. 2023, PMID 36658342).

The model has 2370 reactions, 2152 metabolites and 1444 genes. Metabolites by compartment: cytosol 1732, extracellular space 210, periplasm 210.

Subsystems (reactions, genes):
- Transport, periplasmatic: 439, 0
- Exchange/demand reaction: 228, 113
- Glycerophospholipid metabolism: 204, 71
- Fatty acid synthesis: 131, 13
- Nucleotide interconversion: 86, 70
- Xenobiotics metabolism: 50, 48
- Arginine and proline metabolism: 45, 70
- Glycolysis/gluconeogenesis: 38, 65
- Cell wall biosynthesis: 38, 40
- Vitamin B12 metabolism: 36, 31
- Reactions with no subsystem: 34, 26
- Pyruvate metabolism: 33, 69
- Valine, leucine, and isoleucine metabolism: 32, 36
- Pentose phosphate pathway: 32, 57
- Fructose and mannose metabolism: 30, 61
- Lipopolysaccharide biosynthesis: 30, 32
- Methionine and cysteine metabolism: 29, 39
- Pentose and glucuronate interconversions: 28, 54
- Folate metabolism: 28, 29
- Ubiquinone and other terpenoid-quinone biosynthesis: 23, 17
- Citric acid cycle: 23, 37
- Starch and sucrose metabolism: 23, 25
- Pyrimidine synthesis: 23, 21
- Lysine metabolism: 22, 26
- Fatty acid oxidation: 21, 21
- Aminosugar metabolism: 21, 30
- Flavonoid, isoflavonoid, and polyphenol metabolism: 21, 20
- Glycine, serine, alanine, and threonine metabolism: 21, 39
- Tyrosine metabolism: 20, 35
- NAD metabolism: 20, 30
- Biotin metabolism: 19, 13
- Histidine metabolism: 19, 28
- Terpenoid backbone biosynthesis: 19, 18
- Phenylalanine metabolism: 19, 31
- Peptide metabolism: 18, 8
- Purine catabolism: 17, 23
- Miscellaneous: 17, 32
- Propanoate metabolism: 16, 36
- Pyrimidine catabolism: 16, 21
- Tryptophan metabolism: 16, 25
- Vitamin B2 metabolism: 15, 19
- Thiamine metabolism: 15, 22
- Vitamin B6 metabolism: 14, 21
- CoA synthesis: 13, 12
- Glyoxylate and dicarboxylate metabolism: 13, 36
- Glutathione metabolism: 13, 23
- Sulfur metabolism: 13, 21
- Purine synthesis: 13, 14
- Drug metabolism: 12, 3
- Glutamate metabolism: 12, 18
- Alanine and aspartate metabolism: 12, 19
- Inositol phosphate metabolism: 12, 14
- Aminobenzoate degradation: 10, 14
- Sphingolipid metabolism: 10, 7
- Galactose metabolism: 10, 20
- Butanoate metabolism: 9, 9
- Heme synthesis: 9, 11
- Ascorbate and aldarate metabolism: 8, 14
- Beta-alanine metabolism: 8, 18
- Urea cycle: 8, 20
- N-glycan degradation: 8, 9
- Others: 8, 11
- Plant polysaccharide degradation: 6, 4
- Nucleotide sugar metabolism: 6, 14
- Unassigned: 6, 13
- Methane metabolism: 5, 8
- Steroid metabolism: 5, 7
- O-glycan degradation: 5, 4
- Naphthalene degradation: 5, 3
- Toluene degradation: 4, 4
- Nucleotide salvage pathway: 4, 6
- Phenylpropanoid biosynthesis: 4, 2
- Tetrahydrobiopterin metabolism: 4, 3
- Cholesterol metabolism: 4, 5
- Squalene and cholesterol synthesis: 4, 7
- Geraniol degradation: 4, 9
- Nitrogen metabolism: 4, 4
- Vitamin A metabolism: 4, 12
- Zeatin biosynthesis: 3, 4
- Xylene degradation: 3, 3
- Fluorobenzoate degradation: 3, 1
- Primary amine metabolism: 3, 3
- Bile acid metabolism: 3, 2
- Fatty acid biosynthesis: 3, 2
- Taurine and hypotaurine metabolism: 3, 7
- Selenoamino acid metabolism: 3, 4
- ROS detoxification: 3, 9
- Polycyclic aromatic hydrocarbon degradation: 2, 1
- Chlorocyclohexane and chlorobenzene degradation: 2, 1
- Atrazine degradation: 2, 2
- Benzoate degradation: 2, 3
- Oxidative phosphorylation: 2, 4
- Biosynthesis of siderophore group nonribosomal peptides: 2, 3
- Nicotine degradation: 2, 3
- tRNA Charging: 2, 3
- Histone phosphorylation: 2, 5
- Limonene and pinene degradation: 2, 3
- CoA catabolism: 2, 3
- Carbon fixation pathways in prokaryotes: 1, 4
- alpha-Linolenic acid metabolism: 1, 1
- Glycine, serine and threonine metabolism: 1, 1
- Phosphonate and phosphinate metabolism: 1, 1
- Transport, extracellular: 1, 0
- C5-branched dibasic acid metabolism: 1, 2
- Inorganic ion metabolism: 1, 1
- Arachidonic acid metabolism: 1, 2
- D-Arginine and D-ornithine metabolism: 1, 2
- Oxalate metabolism: 1, 2
- Cyanoamino acid metabolism: 1, 2
- Aminophosphonate metabolism: 1, 2
- Lipoate metabolism: 1, 2
- Phosphatidylinositol phosphate metabolism: 1, 1
- Carbon fixation in photosynthetic organisms: 1, 1
- Isoquinoline alkaloid biosynthesis: 1, 1
- Bile acid synthesis: 1, 8